Fatty acid elongation in Lactobacillus iners DSM 13335
Subsystem of Lactobacillus iners DSM 13335 (Tjmoutinho/Lactobacillus), a genome-scale metabolic model of Lactobacillus iners DSM 13335. It holds 6 reactions and 1 gene.
The model file names no subsystems; reactions are grouped by the subsystem or pathway that their identifiers have in BiGG, VMH, KEGG or MetaCyc, so a group may be only a fragment of its pathway.

1. Hexanoyl-CoA:acetyl-CoA C-acyltransferase, EC 2.3.1.16
   Acetyl-CoA + Hexanoyl-CoA <=> CoA + 3-Oxooctanoyl-CoA  (cytosol)
   Genes: 525328_._13_._peg_._508

2. Octanoyl-CoA:acetyl-CoA C-acyltransferase, EC 2.3.1.16
   Acetyl-CoA + Octanoyl-CoA <=> CoA + 3-Oxodecanoyl-CoA  (cytosol)
   Genes: 525328_._13_._peg_._508

3. myristoyl-CoA:acetylCoA C-myristoyltransferase, EC 2.3.1.155, 2.3.1.16
   Acetyl-CoA + Myristoyl-CoA <=> CoA + 3-Oxopalmitoyl-CoA  (cytosol)
   Genes: 525328_._13_._peg_._508

4. Decanoyl-CoA:acetyl-CoA C-acyltransferase, EC 2.3.1.16
   Acetyl-CoA + Decanoyl-CoA <=> CoA + 3-Oxododecanoyl-CoA  (cytosol)
   Genes: 525328_._13_._peg_._508

5. butanoyl-CoA:acetyl-CoA C-butanoyltransferase, EC 2.3.1.16, 2.3.1.9
   Acetyl-CoA + Butyryl-CoA <=> CoA + 3-Oxohexanoyl-CoA  (cytosol)
   Genes: 525328_._13_._peg_._508 or 525328_._13_._peg_._508

6. Lauroyl-CoA:acetyl-CoA C-acyltransferase, EC 2.3.1.16
   Acetyl-CoA + Lauroyl-CoA <=> CoA + 3-Oxotetradecanoyl-CoA  (cytosol)
   Genes: 525328_._13_._peg_._508